One subsystem of reconA (resendislab/Modeling_Heterogeneity_Cancer_Metabolism_MICOM), a genome-scale metabolic model of Homo sapiens: 13 reactions and 7 genes.

- dioxygen + H+ + NADH(2-) + alpha-linolenoyl-CoA -> 2 H2O + NAD(1-) + (6Z,9Z,12Z,15Z)-octadecatetraenoyl-CoA(4-) in the cytoplasm. fatty acyl-CoA desaturase (n-C18:2CoA -> n-C18:3CoA) (EC 1.14.19.1), encoded by FADS2 [HGNC:3575]. for homo sapiens, noted to actually be NADH-cyt b5, using NADH at present NJ
- dioxygen + H+ + NADH(2-) + linoleoyl-CoA -> 2 H2O + NAD(1-) + gamma-linolenoyl-CoA(4-) in the cytoplasm. fatty acyl-CoA desaturase (n-C18:2CoA -> n-C18:3CoA) (EC 1.14.99.25), encoded by FADS1 [HGNC:3574] or FADS2 [HGNC:3575]. for homo sapiens, noted to actually be NADH-cyt b5, using NADH at present NJ
- 9 H+ + 6 NADPH(4-) + acetyl-CoA(4-) + 3 malonyl-CoA(5-) -> 3 H2O + 6 NADP(3-) + 3 CO2 + 3 coenzyme A(4-) + octanoyl-CoA(4-) in the cytoplasm. fatty acyl-CoA synthase (n-C8:0CoA), lumped reaction (EC 2.3.1.86), encoded by FASN [HGNC:3594]. PMID 11756679, 15507492, 2669958.
- 3 H+ + 2 NADPH(4-) + malonyl-CoA(5-) + octanoyl-CoA(4-) -> H2O + 2 NADP(3-) + CO2 + coenzyme A(4-) + decanoyl-CoA(4-) in the cytoplasm. fatty acyl-CoA synthase (n-C10:0CoA) (EC 2.3.1.86), encoded by (ELOVL2 [HGNC:14416] and ELOVL6 [HGNC:15829] and ELOVL5 [HGNC:21308] and FASN [HGNC:3594]) or FASN [HGNC:3594]. PMID 11756679, 15507492, 2669958.
- 3 H+ + 2 NADPH(4-) + malonyl-CoA(5-) + decanoyl-CoA(4-) -> H2O + 2 NADP(3-) + CO2 + coenzyme A(4-) + lauroyl-CoA(4-) in the cytoplasm. fatty-acyl-CoA synthase (n-C12:0CoA) (EC 2.3.1.86), encoded by (ELOVL2 [HGNC:14416] and ELOVL6 [HGNC:15829] and ELOVL5 [HGNC:21308] and FASN [HGNC:3594]) or FASN [HGNC:3594]. PMID 11756679, 15507492.
- 3 H+ + 2 NADPH(4-) + malonyl-CoA(5-) + lauroyl-CoA(4-) -> H2O + 2 NADP(3-) + CO2 + coenzyme A(4-) + myristoyl-CoA(4-) in the cytoplasm. fatty-acyl-CoA synthase (n-C14:0CoA) (EC 2.3.1.86), encoded by (ELOVL2 [HGNC:14416] and ELOVL6 [HGNC:15829] and ELOVL5 [HGNC:21308] and FASN [HGNC:3594]) or FASN [HGNC:3594]. PMID 11756679, 15507492, 2669958.
- 3 H+ + 2 NADPH(4-) + malonyl-CoA(5-) + myristoyl-CoA(4-) -> H2O + 2 NADP(3-) + CO2 + coenzyme A(4-) + palmitoyl-CoA(4-) in the cytoplasm. fatty-acyl-CoA synthase (n-C16:0CoA) (EC 2.3.1.86), encoded by (ELOVL2 [HGNC:14416] and ELOVL6 [HGNC:15829] and ELOVL5 [HGNC:21308] and FASN [HGNC:3594]) or FASN [HGNC:3594]. PMID 11756679, 15507492, 2669958.
- dioxygen + H+ + NADH(2-) + palmitoyl-CoA(4-) -> 2 H2O + NAD(1-) + (E)-hexadec-2-enoyl-CoA(4-) in the cytoplasm. palmitoyl-CoA desaturase (n-C16:0CoA -> n-C16:1CoA) (EC 1.14.19.1), encoded by SCD [HGNC:10571]. PMID 14967823. for homo sapiens, noted to actually be NADH-cyt b5, using NADH at present NJ
- dioxygen + H+ + NADH(2-) + stearoyl-CoA(4-) -> 2 H2O + NAD(1-) + oleoyl-CoA(4-) in the cytoplasm. stearoyl-CoA desaturase (n-C18:0CoA -> n-C18:1CoA) (EC 1.14.19.1), encoded by SCD [HGNC:10571]. PMID 14967823. for homo sapiens, noted to actually be NADH-cyt b5, using NADH at present NJ
- dioxygen + H+ + NADH(2-) + stearoyl-CoA(4-) -> 2 H2O + NAD(1-) + (11E)-octadecenoyl-CoA(4-) in the cytoplasm. stearoyl-CoA desaturase (n-C18:0CoA -> n-C18:1CoA) (EC 1.14.19.1), encoded by SCD [HGNC:10571]. PMID 14967823. for homo sapiens, noted to actually be NADH-cyt b5, using NADH at present NJ
- dioxygen + H+ + NADH(2-) + (11E)-octadecenoyl-CoA(4-) -> 2 H2O + NAD(1-) + linoelaidyl coenzyme A in the cytoplasm. fatty acyl-CoA desaturase (n-C18:1CoA -> n-C18:2CoA) (EC 1.14.19.1), encoded by FADS2 [HGNC:3575]. for homo sapiens, noted to actually be NADH-cyt b5, using NADH at present NJ
- dioxygen + H+ + NADH(2-) + stearoyl-CoA(4-) -> 2 H2O + NAD(1-) + trans-2-octadecenoyl-CoA in the cytoplasm. stearoyl-CoA desaturase (n-C18:0CoA -> n-C18:1CoA) (EC 1.14.19.1), encoded by SCD [HGNC:10571]. PMID 14967823. for homo sapiens, noted to actually be NADH-cyt b5, using NADH at present NJ
- H+ + NADPH(4-) + trans-2-octadecenoyl-CoA -> NADP(3-) + stearoyl-CoA(4-) in the cytoplasm. RE0583, no gene assigned. PMID 10479480.

Subsystem: Fatty acid synthesis